AGORA2 Enterococcus faecalis 5952: Fatty acid oxidation
Organism: Enterococcus faecalis 5952
3 reactions and 5 genes.

- Acetyl-CoA + ATP + Bicarbonate => ADP + H+ + Malonyl-CoA + phosphate in the cytosol. Acetyl Coenzyme A Carboxylase (EC 6.4.1.2), encoded by UMY_RS03965.
- acyl carrier protein + Malonyl-CoA <=> CoA + Malonyl-[acyl-carrier protein] in the cytosol. Malonyl Coenzyme A-Acp Transacylase (EC 2.3.1.85), encoded by UMY_RS07630.
- acyl carrier protein + Acetyl-CoA <=> Acetyl-ACP + CoA in the cytosol. Acetyl Coenzyme A Acp Transacylase (EC 2.3.1.38), encoded by UMY_RS07645 and (UMY_RS09955 or UMY_RS07620).

Genes: UMY_RS03965, UMY_RS07645, UMY_RS09955, UMY_RS07620, UMY_RS07630